One subsystem of m9-EX_ser__L_e:14.88Context_Model (extrevaro/e-merlin), a genome-scale metabolic model of Pseudomonas putida KT2440: 4 reactions and 5 genes.
The model file names no subsystems; reactions are grouped by the subsystem or pathway that their identifiers have in BiGG, VMH, KEGG or MetaCyc, so a group may be only a fragment of its pathway.

- Allantoin (alltn__R_c) <=> Allantoin (alltn_c) in the cytosol. Allantoin racemase, encoded by PP_4310.
- H2O + 5-Hydroxyisourate <=> 5-Hydroxy-2-oxo-4-ureido-2,5-dihydro-1H-imidazole-5-carboxylate in the cytosol. Hydroxyisourate hydrolase (EC 3.5.2.17), encoded by PP_4285.
- H+ + 5-Hydroxy-2-oxo-4-ureido-2,5-dihydro-1H-imidazole-5-carboxylate => Allantoin + CO2 in the cytosol. 5-Hydroxy-2-oxo-4-ureido-2,5-dihydro-1H-imidazole-5-carboxylate decarboxylase, spontaneous, encoded by PP_4287.
- 3-Ureidoisobutyrate + 2 H+ + H2O => L-3-Amino-isobutanoate + CO2 + Ammonium in the cytosol. Beta ureidopropionase, encoded by PP_0614 or PP_4034.

Genes: PP_4310, PP_4285, PP_4287, PP_0614, PP_4034

Subsystem: Alternate Carbon and Nitrogen source, Nucleotide Metabolism